Cardiolipin Biosynthesis CL(15:0/i-15:0/i-20:0/i-22:0) (SMP0663603)

Organism: Rattus norvegicus
Category: Metabolite Pathway / Metabolic
Propagated by homology from SMP0223090

Description
Cardiolipin (CL) is an important component of the inner mitochondrial membrane where it constitutes about 20% of the total lipid composition. It is essential for the optimal function of numerous enzymes that are involved in mitochondrial energy metabolism (Wikipedia). Cardiolipin biosynthesis occurs mainly in the mitochondria, but there also exists an alternative synthesis route for CDP-diacylglycerol that takes place in the endoplasmic reticulum. This second route may supplement this pathway. All membrane-localized enzymes are coloured dark green in the image. First, dihydroxyacetone phosphate (or glycerone phosphate) from glycolysis is used by the cytosolic enzyme glycerol-3-phosphate dehydrogenase [NAD(+)] to synthesize sn-glycerol 3-phosphate. Second, the mitochondrial outer membrane enzyme glycerol-3-phosphate acyltransferase esterifies an acyl-group to the sn-1 position of sn-glycerol 3-phosphate to form 1-acyl-sn-glycerol 3-phosphate (lysophosphatidic acid or LPA). Third, the enzyme 1-acyl-sn-glycerol-3-phosphate acyltransferase converts LPA into phosphatidic acid (PA or 1,2-diacyl-sn-glycerol 3-phosphate) by esterifying an acyl-group to the sn-2 position of the glycerol backbone. PA is then transferred to the inner mitochondrial membrane to continue cardiolipin synthesis. Fourth, magnesium-dependent phosphatidate cytidylyltransferase catalyzes the conversion of PA into CDP-diacylglycerol. Fifth, CDP-diacylglycerol--glycerol-3-phosphate 3-phosphatidyltransferase synthesizes phosphatidylglycerophosphate (PGP). Sixth, phosphatidylglycerophosphatase and protein-tyrosine phosphatase dephosphorylates PGP to form phosphatidylglycerol (PG). Last, cardiolipin synthase catalyzes the synthesis of cardiolipin by transferring a phosphatidyl group from a second CDP-diacylglycerol to PG. It requires a divalent metal cation cofactor.

References
PMID 15057822, PMID 22673903, PMID 15489334, PMID 15632090